# Cardiolipin Biosynthesis CL(a-13:0/i-21:0/i-15:0/i-14:0)[rac] (SMP0482367)

Organism: Homo sapiens
Category: Metabolite Pathway / Metabolic

## Reactions among these elements
1. Dihydroxyacetone phosphate + NADH => Glycerol 3-phosphate + NAD; catalysed by Glycerol-3-phosphate dehydrogenase [NAD(+)], cytoplasmic (GPD1)
2. Anteisotridecanoyl-CoA + Glycerol 3-phosphate => Coenzyme A + LysoPA(a-13:0/0:0); catalysed by Glycerol-3-phosphate acyltransferase (GPAM)
3. LysoPA(a-13:0/0:0) + Isoheneicosanoyl-CoA => PA(a-13:0/i-21:0) + Coenzyme A; catalysed by 1-Acyl-sn-glycerol-3-phosphate acyltransferase epsilon (AGPAT5)
4. Cytidine triphosphate + PA(a-13:0/i-21:0) => Pyrophosphate + CDP-DG(a-13:0/i-21:0); catalysed by Phosphatidate cytidylyltransferase 2 (CDS2)
5. CDP-DG(a-13:0/i-21:0) + Glycerol 3-phosphate => PGP(a-13:0/i-21:0) + Cytidine monophosphate; catalysed by CDP-diacylglycerol--glycerol-3-phosphate 3-phosphatidyltransferase, mitochondrial (PGS1)

## Proteins
Glycerol-3-phosphate dehydrogenase [NAD(+)], cytoplasmic (GPD1, P21695); 1-Acyl-sn-glycerol-3-phosphate acyltransferase epsilon (AGPAT5, Q9NUQ2); Phosphatidate cytidylyltransferase 2 (CDS2, O95674); CDP-diacylglycerol--glycerol-3-phosphate 3-phosphatidyltransferase, mitochondrial (PGS1, Q32NB8); Phosphatidylglycerophosphatase and protein-tyrosine phosphatase 1 (PTPMT1, Q8WUK0); Cardiolipin synthase (CRLS1, Q9UJA2); Glycerol-3-phosphate acyltransferase

## Genes in the diagram
GPAM

## Metabolites
Anteisotridecanoyl-CoA; CDP-DG(a-13:0/i-21:0); CDP-DG(i-15:0/i-14:0); Coenzyme A; Cytidine monophosphate; Cytidine triphosphate; Dihydroxyacetone phosphate; Glycerol 3-phosphate; Hydrogen Ion; Isoheneicosanoyl-CoA; LysoPA(a-13:0/0:0); NAD; NADH; PA(a-13:0/i-21:0); PG(16:0/16:0); PGP(a-13:0/i-21:0); Phosphate; Pyrophosphate; Water

## Description
Cardiolipin (CL) is an important component of the inner mitochondrial membrane where it constitutes about 20% of the total lipid composition. It is essential for the optimal function of numerous enzymes that are involved in mitochondrial energy metabolism (Wikipedia). Cardiolipin biosynthesis occurs mainly in the mitochondria, but there also exists an alternative synthesis route for CDP-diacylglycerol that takes place in the endoplasmic reticulum. This second route may supplement this pathway. All membrane-localized enzymes are coloured dark green in the image. First, dihydroxyacetone phosphate (or glycerone phosphate) from glycolysis is used by the cytosolic enzyme glycerol-3-phosphate dehydrogenase [NAD(+)] to synthesize sn-glycerol 3-phosphate. Second, the mitochondrial outer membrane enzyme glycerol-3-phosphate acyltransferase esterifies an acyl-group to the sn-1 position of sn-glycerol 3-phosphate to form 1-acyl-sn-glycerol 3-phosphate (lysophosphatidic acid or LPA). Third, the enzyme 1-acyl-sn-glycerol-3-phosphate acyltransferase converts LPA into phosphatidic acid (PA or 1,2-diacyl-sn-glycerol 3-phosphate) by esterifying an acyl-group to the sn-2 position of the glycerol backbone. PA is then transferred to the inner mitochondrial membrane to continue cardiolipin synthesis. Fourth, magnesium-dependent phosphatidate cytidylyltransferase catalyzes the conversion of PA into CDP-diacylglycerol. Fifth, CDP-diacylglycerol--glycerol-3-phosphate 3-phosphatidyltransferase synthesizes phosphatidylglycerophosphate (PGP). Sixth, phosphatidylglycerophosphatase and protein-tyrosine phosphatase dephosphorylates PGP to form phosphatidylglycerol (PG). Last, cardiolipin synthase catalyzes the synthesis of cardiolipin by transferring a phosphatidyl group from a second CDP-diacylglycerol to PG. It requires a divalent metal cation cofactor.

## References
PMID 16678169, PMID 21173190, PMID 22409430, PMID 16460752, PMID 24549054, PMID 7772607, PMID 14702039, PMID 17974005